Path2Models BMID000000140843: Ether lipid metabolism
Organism: Staphylococcus aureus (strain JH1)
2 reactions and 1 gene.
The model assigns no subsystems; reactions are grouped by the KEGG pathway of their KEGG reaction, so a group may be only a fragment of its pathway. Arrows are two-way because the pipeline did not curate directions.

- H(+) + phosphoethanolamine + 1-O-(alk-1-enyl)-2-O-acylglycerol <=> 1-(alk-1-enyl)-2-acyl-sn-glycero-3-phosphoethanolamine + H2O in the intracellular. Plasmenylethanolamine ethanolamine phosphohydrolase (EC 3.1.4.3), encoded by SaurJH1_2098.
- H(+) + 1-(alk-1-enyl)-2-acyl-sn-glycero-3-phosphoethanolamine + CMP <=> 1-O-(alk-1-enyl)-2-O-acylglycerol + CDP-ethanolamine(1-) in the intracellular. R07384 (EC 2.7.8.1), encoded by SaurJH1_2098.